One subsystem of AGORA2 Capnocytophaga sp CM59, a genome-scale metabolic model of Capnocytophaga sp CM59, version 2.01: 12 reactions and 14 genes.

reaction | equation | compartment | EC | gene rule | PMID
Carbamoyl-Phosphate Synthase (Glutamine-Hydrolysing) | 2 ATP + L-glutamine + H2O + Bicarbonate -> 2 ADP + Carbamoyl phosphate + L-glutamate + 2 H+ + phosphate | cytosol | 6.3.5.5 | HMPREF1154_RS08450 and HMPREF1154_RS08695 | -
aspartate carbamoyltransferase | L-aspartate + Carbamoyl phosphate -> N-Carbamoyl-L-aspartate + H+ + phosphate | cytosol | 2.1.3.2 | HMPREF1154_RS10825 | -
Dihydroorotase | (S)-dihydroorotate + H2O <-> N-Carbamoyl-L-aspartate + H+ | cytosol | 3.5.2.3 | HMPREF1154_RS09960 or HMPREF1154_RS10865 | -
CTP Synthase (Glutamine) | ATP + L-glutamine + H2O + UTP -> ADP + CTP + L-glutamate + 2 H+ + phosphate | cytosol | 6.3.4.2 | HMPREF1154_RS10530 | -
dihydoorotic acid dehydrogenase (quinone8) | (S)-dihydroorotate + Ubiquinone-8 -> Orotate + Ubiquinol-8 | cytosol | 1.3.5.2 | HMPREF1154_RS07940 | -
Orotidine-5-phosphate pyrophosphate phosphoribosyltransferase | Orotate + 5-Phospho-alpha-D-ribose 1-diphosphate -> Orotidine 5-phosphate + Diphosphate | cytosol | 2.4.2.10 | HMPREF1154_RS10015 | -
Orotidine-5-Phosphate Decarboxylase | H+ + Orotidine 5-phosphate -> CO2 + UMP | cytosol | 4.1.1.23 | HMPREF1154_RS06615 | -
dihydroorotic acid (menaquinone-8) | (S)-dihydroorotate + Menaquinone 8 -> Menaquinol 8 + Orotate | cytosol | 1.3.5.2 | HMPREF1154_RS07940 | -
Uridine Kinase (ATP:Uridine) | ATP + Uridine -> ADP + H+ + UMP | cytosol | 2.7.1.213, 2.7.1.48 | HMPREF1154_RS04960 | -
uridine kinase (GTP:Uridine) | GTP + Uridine -> GDP + H+ + UMP | cytosol | 2.7.1.48 | HMPREF1154_RS04960 | -
uridine kinase (ITP:Uridine) | ITP(3-) + Uridine -> H+ + IDP(3-) + UMP | cytosol | 2.7.1.48 | HMPREF1154_RS04960 | -
yUMP synthetase | alpha-D-Ribose 5-phosphate + uracil <-> H2O + Pseudouridine 5-phosphate | cytosol | 4.2.1.70 | (HMPREF1154_RS04625 and HMPREF1154_RS11405) or (unknown gene and HMPREF1154_RS10745 and unknown genes and HMPREF1154_RS04880 and unknown gene) | -

Subsystem: Pyrimidine synthesis